Pathway: Carbon metabolism - Brenneria nigrifluens
KEGG pathway bng01200
Organism: Brenneria nigrifluens (Prokaryotes > Bacteria > Enterobacteria > Brenneria)
Genes are placed on KEGG's reference pathway by orthology. The organism may not use every step.
Class: Pathway map

Pentose phosphate pathway (Pentose phosphate cycle) (module M00004, complete in this genome)
1) beta-D-Glucose 6-phosphate => D-Glucono-1,5-lactone 6-phosphate. beta-D-Glucose 6-phosphate + NADP+ <=> D-Glucono-1,5-lactone 6-phosphate + NADPH + H+ (R02736, EC 1.1.1.363, 1.1.1.49). Catalysed by glucose-6-phosphate 1-dehydrogenase: zwf (EH206_12530). Alternatively: beta-D-Glucose 6-phosphate + NAD+ <=> D-Glucono-1,5-lactone 6-phosphate + NADH + H+ (R10907, EC 1.1.1.363). Catalysed by glucose-6-phosphate 1-dehydrogenase: zwf.
2) D-Glucono-1,5-lactone 6-phosphate => 6-Phospho-D-gluconate. D-Glucono-1,5-lactone 6-phosphate + H2O <=> 6-Phospho-D-gluconate (R02035, EC 3.1.1.31). Catalysed by 6-phosphogluconolactonase: EH206_15335.
3) 6-Phospho-D-gluconate => D-Ribulose 5-phosphate. 6-Phospho-D-gluconate + NADP+ <=> D-Ribulose 5-phosphate + CO2 + NADPH + H+ (R01528, EC 1.1.1.44). Catalysed by 6-phosphogluconate dehydrogenase: gndA (EH206_15135). Alternatively: 6-Phospho-D-gluconate + NAD+ <=> D-Ribulose 5-phosphate + CO2 + NADH + H+ (R10221, EC 1.1.1.343). Catalysed by 6-phosphogluconate dehydrogenase: gndA.
4) D-Ribulose 5-phosphate <=> D-Xylulose 5-phosphate (R01529, EC 5.1.3.1). Catalysed by ribulose-phosphate 3-epimerase: EH206_02025.
5) From the product of step 3: D-Ribulose 5-phosphate <=> D-Ribose 5-phosphate. D-Ribose 5-phosphate <=> D-Ribulose 5-phosphate (R01056, EC 5.3.1.6). Catalysed by ribose 5-phosphate isomerase A: rpiA (EH206_03050); ribose 5-phosphate isomerase B: rpiB (EH206_06120).
6) D-Ribose 5-phosphate + D-Xylulose 5-phosphate <=> Sedoheptulose 7-phosphate + D-Glyceraldehyde 3-phosphate. Sedoheptulose 7-phosphate + D-Glyceraldehyde 3-phosphate <=> D-Ribose 5-phosphate + D-Xylulose 5-phosphate (R01641, EC 2.2.1.1). Catalysed by transketolase: tkt (EH206_03005), EH206_08955, EH206_08960.
7) Sedoheptulose 7-phosphate + D-Glyceraldehyde 3-phosphate <=> D-Erythrose 4-phosphate + D-Fructose 6-phosphate (R08575, EC 2.2.1.2). Catalysed by transaldolase: tal (EH206_03200).
8) D-Erythrose 4-phosphate + D-Xylulose 5-phosphate <=> D-Fructose 6-phosphate + D-Glyceraldehyde 3-phosphate. D-Fructose 6-phosphate + D-Glyceraldehyde 3-phosphate <=> D-Erythrose 4-phosphate + D-Xylulose 5-phosphate (R01067, EC 2.2.1.1). Catalysed by transketolase: tkt, EH206_08955, EH206_08960.
9) D-Fructose 6-phosphate <=> alpha-D-Glucose 6-phosphate. alpha-D-Glucose 6-phosphate <=> D-Fructose 6-phosphate (R13199, EC 5.3.1.9). Catalysed by glucose-6-phosphate isomerase: EH206_02505.
10) alpha-D-Glucose 6-phosphate <=> beta-D-Glucose 6-phosphate (R02739, EC 5.3.1.9). Catalysed by glucose-6-phosphate isomerase: EH206_02505.

Glycolysis (Embden-Meyerhof pathway), glucose => pyruvate (module M00001, complete in this genome)
1) alpha-D-Glucose => alpha-D-Glucose 6-phosphate. ATP + alpha-D-Glucose <=> ADP + alpha-D-Glucose 6-phosphate (R01786, EC 2.7.1.2). Catalysed by glucokinase: EH206_00280.
2) alpha-D-Glucose 6-phosphate <=> D-Fructose 6-phosphate. Reaction R13199 (EH206_02505), as in step 9 of module M00004.
3) D-Fructose 6-phosphate => D-Fructose 1,6-bisphosphate. ATP + D-Fructose 6-phosphate <=> ADP + D-Fructose 1,6-bisphosphate (R00756, EC 2.7.1.11). Catalysed by 6-phosphofructokinase 1: pfkA (EH206_21520); 6-phosphofructokinase 2: EH206_18405.
4) D-Fructose 1,6-bisphosphate <=> Glycerone phosphate + D-Glyceraldehyde 3-phosphate (R01068, EC 4.1.2.13). Catalysed by fructose-bisphosphate aldolase, class II: EH206_03020, EH206_10150, EH206_10155; fructose-bisphosphate aldolase, class I: EH206_06275.
5) Glycerone phosphate <=> D-Glyceraldehyde 3-phosphate. D-Glyceraldehyde 3-phosphate <=> Glycerone phosphate (R01015, EC 5.3.1.1). Catalysed by triosephosphate isomerase (TIM): EH206_21450.
6) D-Glyceraldehyde 3-phosphate <=> 3-Phospho-D-glyceroyl phosphate. D-Glyceraldehyde 3-phosphate + Orthophosphate + NAD+ <=> 3-Phospho-D-glyceroyl phosphate + NADH + H+ (R01061, EC 1.2.1.12). Catalysed by glyceraldehyde 3-phosphate dehydrogenase (phosphorylating): EH206_11345.
7) 3-Phospho-D-glyceroyl phosphate <=> 3-Phospho-D-glycerate. ATP + 3-Phospho-D-glycerate <=> ADP + 3-Phospho-D-glyceroyl phosphate (R01512, EC 2.7.2.3). Catalysed by phosphoglycerate kinase: EH206_03015.
8) 3-Phospho-D-glycerate <=> 2-Phospho-D-glycerate. 2-Phospho-D-glycerate <=> 3-Phospho-D-glycerate (R01518, EC 5.4.2.11). Catalysed by 2,3-bisphosphoglycerate-dependent phosphoglycerate mutase: EH206_15420; 2,3-bisphosphoglycerate-dependent phosphoglycerate mutase: gpmB (EH206_03090).
9) 2-Phospho-D-glycerate <=> Phosphoenolpyruvate. 2-Phospho-D-glycerate <=> Phosphoenolpyruvate + H2O (R00658, EC 4.2.1.11). Catalysed by enolase 1/2/3: EH206_04365.
10) Phosphoenolpyruvate => Pyruvate. ATP + Pyruvate <=> ADP + Phosphoenolpyruvate (R00200, EC 2.7.1.40). Catalysed by pyruvate kinase: pykF (EH206_08680), pyk (EH206_12540).

Citrate cycle (TCA cycle, Krebs cycle) (module M00009, complete in this genome)
1) Acetyl-CoA + Oxaloacetate <=> Citrate. Citrate + CoA <=> Acetyl-CoA + H2O + Oxaloacetate (R00351, EC 2.3.3.1). Catalysed by citrate synthase: EH206_01895, EH206_15560.
2) Citrate => Isocitrate. Citrate <=> cis-Aconitate + H2O (R01325, EC 4.2.1.3). Catalysed by aconitate hydratase: acnA (EH206_11480); aconitate hydratase 2 / 2-methylisocitrate dehydratase: acnB (EH206_03760). Then: Isocitrate <=> cis-Aconitate + H2O (R01900, EC 4.2.1.3). Catalysed by aconitate hydratase: acnA; aconitate hydratase 2 / 2-methylisocitrate dehydratase: acnB. Alternatively: Citrate <=> Isocitrate (R01324, EC 4.2.1.3). Catalysed by aconitate hydratase: acnA; aconitate hydratase 2 / 2-methylisocitrate dehydratase: acnB.
3) Isocitrate => 2-Oxoglutarate. Isocitrate + NADP+ <=> Oxalosuccinate + NADPH + H+ (R01899, EC 1.1.1.42). Catalysed by isocitrate dehydrogenase: EH206_12020. Then: Oxalosuccinate <=> 2-Oxoglutarate + CO2 (R00268, EC 1.1.1.42). Catalysed by isocitrate dehydrogenase: EH206_12020. Alternatively: Isocitrate + NADP+ <=> 2-Oxoglutarate + CO2 + NADPH + H+ (R00267, EC 1.1.1.42). Catalysed by isocitrate dehydrogenase: EH206_12020.
4) 2-Oxoglutarate + Enzyme N6-(lipoyl)lysine => [Dihydrolipoyllysine-residue succinyltransferase] S-succinyldihydrolipoyllysine. 2-Oxoglutarate + Thiamin diphosphate <=> 3-Carboxy-1-hydroxypropyl-ThPP + CO2 (R00621, EC 1.2.4.2). Catalysed by 2-oxoglutarate dehydrogenase E1 component: sucA (EH206_15535). Then: 3-Carboxy-1-hydroxypropyl-ThPP + Enzyme N6-(lipoyl)lysine <=> [Dihydrolipoyllysine-residue succinyltransferase] S-succinyldihydrolipoyllysine + Thiamin diphosphate (R03316, EC 1.2.4.2). Catalysed by 2-oxoglutarate dehydrogenase E1 component: sucA. Alternatively: 2-Oxoglutarate + Enzyme N6-(lipoyl)lysine <=> [Dihydrolipoyllysine-residue succinyltransferase] S-succinyldihydrolipoyllysine + CO2 (R01700, EC 1.2.4.2). Catalysed by 2-oxoglutarate dehydrogenase E1 component: sucA.
5) [Dihydrolipoyllysine-residue succinyltransferase] S-succinyldihydrolipoyllysine => Succinyl-CoA + Enzyme N6-(dihydrolipoyl)lysine. Succinyl-CoA + Enzyme N6-(dihydrolipoyl)lysine <=> CoA + [Dihydrolipoyllysine-residue succinyltransferase] S-succinyldihydrolipoyllysine (R02570, EC 2.3.1.61). Catalysed by 2-oxoglutarate dehydrogenase E2 component (dihydrolipoamide succinyltransferase): odhB (EH206_15530).
6) Enzyme N6-(dihydrolipoyl)lysine => Enzyme N6-(lipoyl)lysine. Enzyme N6-(dihydrolipoyl)lysine + NAD+ <=> Enzyme N6-(lipoyl)lysine + NADH + H+ (R07618, EC 1.8.1.4). Catalysed by dihydrolipoyl dehydrogenase: lpdA (EH206_03675).
7) Succinyl-CoA <=> Succinate. ATP + Succinate + CoA <=> ADP + Orthophosphate + Succinyl-CoA (R00405, EC 6.2.1.5). Catalysed by succinyl-CoA synthetase alpha subunit: sucD (EH206_15520); succinyl-CoA synthetase beta subunit: EH206_15525.
8) Succinate <=> Fumarate. Quinone + Succinate <=> Hydroquinone + Fumarate (R02164, EC 1.3.5.1). Catalysed by succinate dehydrogenase flavoprotein subunit: EH206_15545; succinate dehydrogenase iron-sulfur subunit: EH206_15540; succinate dehydrogenase cytochrome b subunit: EH206_15555; succinate dehydrogenase membrane anchor subunit: EH206_15550; succinate dehydrogenase flavoprotein subunit: EH206_02555, EH206_08775; succinate dehydrogenase iron-sulfur subunit: EH206_02550, EH206_08760; succinate dehydrogenase subunit C: frdC (EH206_02545), EH206_08765; succinate dehydrogenase subunit D: frdD (EH206_02540), sdhC (EH206_08770).
9) Fumarate <=> (S)-Malate. (S)-Malate <=> Fumarate + H2O (R01082, EC 4.2.1.2). Catalysed by fumarate hydratase, class I: EH206_18000; fumarate hydratase, class II: fumC (EH206_10710).
10) (S)-Malate => Oxaloacetate. (S)-Malate + NAD+ <=> Oxaloacetate + NADH + H+ (R00342, EC 1.1.1.37). Catalysed by malate dehydrogenase: EH206_18940. Alternatively: (S)-Malate + Quinone <=> Oxaloacetate + Hydroquinone (R00361, EC 1.1.5.4). Catalysed by malate dehydrogenase (quinone): mqo (EH206_06720).

Glyoxylate cycle (module M00012, complete in this genome)
1) Acetyl-CoA + Oxaloacetate <=> Citrate. Reaction R00351 (EH206_01895, EH206_15560), as in step 1 of module M00009.
2) Citrate => cis-Aconitate. Reaction R01325 (acnA, acnB), as in step 2 of module M00009.
3) cis-Aconitate => Isocitrate. Reaction R01900 (acnA, acnB), as in step 2 of module M00009.
4) Isocitrate => Glyoxylate. Isocitrate <=> Succinate + Glyoxylate (R00479, EC 4.1.3.1). Catalysed by isocitrate/methylisocitrate lyase: aceA (EH206_02460).
5) Acetyl-CoA + Glyoxylate <=> (S)-Malate. (S)-Malate + CoA <=> Acetyl-CoA + H2O + Glyoxylate (R00472, EC 2.3.3.9). Catalysed by malate synthase: EH206_02455.
6) (S)-Malate <=> Oxaloacetate. Reaction R00342 (EH206_18940), as in step 10 of module M00009.

Glycine cleavage system (module M00621, complete in this genome)
1) Glycine + Lipoylprotein <=> [Protein]-S8-aminomethyldihydrolipoyllysine + CO2 (R03425, EC 1.4.4.2). Catalysed by glycine cleavage system P protein (glycine dehydrogenase): EH206_18535.
2) [Protein]-S8-aminomethyldihydrolipoyllysine + Tetrahydrofolate <=> Dihydrolipoylprotein + 5,10-Methylenetetrahydrofolate + Ammonia (R04125, EC 2.1.2.10). Catalysed by glycine cleavage system T protein (aminomethyltransferase): gcvT (EH206_18545).
3) Dihydrolipoylprotein => Lipoylprotein. Dihydrolipoylprotein + NAD+ <=> Lipoylprotein + NADH + H+ (R03815, EC 1.8.1.4). Catalysed by dihydrolipoyl dehydrogenase: lpdA.
4) From the substrate of step 2: Glycine + Tetrahydrofolate => Ammonia + 5,10-Methylenetetrahydrofolate. Glycine + Tetrahydrofolate + NAD+ <=> 5,10-Methylenetetrahydrofolate + Ammonia + CO2 + NADH + H+ (R01221, EC 1.4.1.27). Catalysed by glycine cleavage system P protein (glycine dehydrogenase): EH206_18535; dihydrolipoyl dehydrogenase: lpdA; glycine cleavage system T protein (aminomethyltransferase): gcvT; glycine cleavage system H protein: gcvH (EH206_18540).

Serine biosynthesis, glycerate-3P => serine (module M00020, complete in this genome)
1) 3-Phospho-D-glycerate => 3-Phosphonooxypyruvate. 3-Phospho-D-glycerate + NAD+ <=> 3-Phosphonooxypyruvate + NADH + H+ (R01513, EC 1.1.1.95). Catalysed by D-3-phosphoglycerate dehydrogenase / 2-oxoglutarate reductase: EH206_03055, EH206_07245, EH206_20495.
2) 3-Phosphonooxypyruvate => O-Phospho-L-serine. O-Phospho-L-serine + 2-Oxoglutarate <=> 3-Phosphonooxypyruvate + L-Glutamate (R04173, EC 2.6.1.52). Catalysed by phosphoserine aminotransferase: serC (EH206_12970).
3) O-Phospho-L-serine => L-Serine. O-Phospho-L-serine + H2O <=> L-Serine + Orthophosphate (R00582, EC 3.1.3.3). Catalysed by phosphoserine phosphatase: EH206_19975.

Pyruvate oxidation, pyruvate => acetyl-CoA (module M00307, complete in this genome)
1) Pyruvate + Thiamin diphosphate => 2-(alpha-Hydroxyethyl)thiamine diphosphate. Pyruvate + Thiamin diphosphate <=> 2-(alpha-Hydroxyethyl)thiamine diphosphate + CO2 (R00014, EC 1.2.4.1). Catalysed by pyruvate dehydrogenase E1 component: aceE (EH206_03665).
2) 2-(alpha-Hydroxyethyl)thiamine diphosphate + Enzyme N6-(lipoyl)lysine <=> [Dihydrolipoyllysine-residue acetyltransferase] S-acetyldihydrolipoyllysine + Thiamin diphosphate (R03270, EC 1.2.4.1). Catalysed by pyruvate dehydrogenase E1 component: aceE.
3) [Dihydrolipoyllysine-residue acetyltransferase] S-acetyldihydrolipoyllysine => Acetyl-CoA + Enzyme N6-(dihydrolipoyl)lysine. Acetyl-CoA + Enzyme N6-(dihydrolipoyl)lysine <=> CoA + [Dihydrolipoyllysine-residue acetyltransferase] S-acetyldihydrolipoyllysine (R02569, EC 2.3.1.12). Catalysed by pyruvate dehydrogenase E2 component (dihydrolipoyllysine-residue acetyltransferase): aceF (EH206_03670).
Alternative to steps 1-3: Pyruvate => Acetyl-CoA. Pyruvate + CoA + NAD+ <=> Acetyl-CoA + CO2 + NADH + H+ (R00209, EC 1.2.1.104). Catalysed by pyruvate dehydrogenase E1 component: aceE; dihydrolipoyl dehydrogenase: lpdA; pyruvate dehydrogenase E2 component (dihydrolipoyllysine-residue acetyltransferase): aceF. Alternatively: 2 Reduced ferredoxin + Acetyl-CoA + CO2 + 2 H+ <=> 2 Oxidized ferredoxin + Pyruvate + CoA (R01196, EC 1.2.7.1). Catalysed by pyruvate ferredoxin oxidoreductase alpha subunit: porA (EH206_14840); pyruvate ferredoxin oxidoreductase beta subunit: EH206_14835; pyruvate ferredoxin oxidoreductase delta subunit: EH206_14845; pyruvate ferredoxin oxidoreductase gamma subunit: EH206_14850; pyruvate-ferredoxin/flavodoxin oxidoreductase: nifJ (EH206_18205). Alternatively: Pyruvate + CoA + Oxidized flavodoxin <=> Acetyl-CoA + CO2 + Reduced flavodoxin (R10866, EC 1.2.8.1). Catalysed by pyruvate-ferredoxin/flavodoxin oxidoreductase: nifJ.
4) Enzyme N6-(dihydrolipoyl)lysine => Enzyme N6-(lipoyl)lysine. Reaction R07618 (lpdA), as in step 6 of module M00009.

Cysteine biosynthesis, serine => cysteine (module M00021, complete in this genome)
1) L-Serine => O-Acetyl-L-serine. L-Serine + Acetyl-CoA <=> O-Acetyl-L-serine + CoA (R00586, EC 2.3.1.30). Catalysed by serine O-acetyltransferase: EH206_00995, EH206_14250.
2) O-Acetyl-L-serine + Hydrogen sulfide => L-Cysteine. O-Acetyl-L-serine + Hydrogen sulfide <=> L-Cysteine + Acetate (R00897, EC 2.5.1.47). Catalysed by cysteine synthase: EH206_16770, cysK (EH206_18035).

Phosphate acetyltransferase-acetate kinase pathway, acetyl-CoA => acetate (module M00579, complete in this genome)
1) Acetyl-CoA <=> Acetyl phosphate. Acetyl-CoA + Orthophosphate <=> CoA + Acetyl phosphate (R00230, EC 2.3.1.8). Catalysed by phosphate acetyltransferase: EH206_06945.
2) Acetyl phosphate <=> Acetate. ATP + Acetate <=> ADP + Acetyl phosphate (R00315, EC 2.7.2.1). Catalysed by acetate kinase: EH206_06950.

Reductive pentose phosphate cycle (Calvin cycle) (module M00165, partly present)
1) CO2 + D-Ribulose 1,5-bisphosphate => 3-Phospho-D-glycerate. Reaction R00024. No gene is listed for this step.
2) 3-Phospho-D-glycerate <=> 3-Phospho-D-glyceroyl phosphate. Reaction R01512 (EH206_03015), as in step 7 of module M00001.
3) 3-Phospho-D-glyceroyl phosphate <=> D-Glyceraldehyde 3-phosphate. Reaction R01061 (EH206_11345), as in step 6 of module M00001.
4) D-Glyceraldehyde 3-phosphate <=> Glycerone phosphate. Reaction R01015 (EH206_21450), as in step 5 of module M00001.
5) D-Glyceraldehyde 3-phosphate + Glycerone phosphate <=> D-Fructose 1,6-bisphosphate. Reaction R01068 (EH206_03020, EH206_10150, EH206_10155, EH206_06275), as in step 4 of module M00001.
6) D-Fructose 1,6-bisphosphate => D-Fructose 6-phosphate. D-Fructose 1,6-bisphosphate + H2O <=> D-Fructose 6-phosphate + Orthophosphate (R00762, EC 3.1.3.11). Catalysed by fructose-1,6-bisphosphatase II: glpX (EH206_21430); fructose-1,6-bisphosphatase I: EH206_02945.
7) D-Fructose 6-phosphate + D-Glyceraldehyde 3-phosphate <=> D-Erythrose 4-phosphate + D-Xylulose 5-phosphate. Reaction R01067 (tkt, EH206_08955, EH206_08960), as in step 8 of module M00004.
8) D-Erythrose 4-phosphate + Glycerone phosphate => Sedoheptulose 1,7-bisphosphate. Sedoheptulose 1,7-bisphosphate <=> Glycerone phosphate + D-Erythrose 4-phosphate (R01829, EC 4.1.2.13). Catalysed by fructose-bisphosphate aldolase, class II: EH206_03020, EH206_10150, EH206_10155; fructose-bisphosphate aldolase, class I: EH206_06275.
9) From the product of step 7: D-Erythrose 4-phosphate + D-Fructose 6-phosphate <=> Sedoheptulose 7-phosphate + D-Glyceraldehyde 3-phosphate. Reaction R08575 (tal), as in step 7 of module M00004.
10) From the product of step 8: Sedoheptulose 1,7-bisphosphate => Sedoheptulose 7-phosphate. Reaction R01845. No gene is listed for this step.
11) Sedoheptulose 7-phosphate + D-Glyceraldehyde 3-phosphate <=> D-Ribose 5-phosphate + D-Xylulose 5-phosphate. Reaction R01641 (tkt, EH206_08955, EH206_08960), as in step 6 of module M00004.
12) D-Ribose 5-phosphate <=> D-Ribulose 5-phosphate. Reaction R01056 (rpiA, rpiB), as in step 5 of module M00004.
13) From the product of step 11: D-Xylulose 5-phosphate <=> D-Ribulose 5-phosphate. Reaction R01529 (EH206_02025), as in step 4 of module M00004.
14) D-Ribulose 5-phosphate => D-Ribulose 1,5-bisphosphate. Reaction R01523. No gene is listed for this step.

Dicarboxylate-hydroxybutyrate cycle (module M00374, partly present)
1) Acetyl-CoA <=> Pyruvate. Reaction R01196 (porA, EH206_14835, EH206_14845, EH206_14850, nifJ), as in the alternative to steps 1-3 of module M00307.
2) Pyruvate => Phosphoenolpyruvate. ATP + Pyruvate + H2O <=> AMP + Phosphoenolpyruvate + Orthophosphate (R00199, EC 2.7.9.2). Catalysed by pyruvate, water dikinase: EH206_08605.
3) Phosphoenolpyruvate => Oxaloacetate. Orthophosphate + Oxaloacetate <=> H2O + Phosphoenolpyruvate + CO2 (R00345, EC 4.1.1.31). Catalysed by phosphoenolpyruvate carboxylase: EH206_01030.
4) Oxaloacetate <=> (S)-Malate. Reaction R00342 (EH206_18940), as in step 10 of module M00009.
5) (S)-Malate <=> Fumarate. Reaction R01082 (EH206_18000, fumC), as in step 9 of module M00009.
6) Fumarate <=> Succinate. Reaction R02164 (EH206_15545, EH206_15540, EH206_15555, EH206_15550, EH206_02555, EH206_08775, EH206_02550, EH206_08760, frdC, EH206_08765, frdD, sdhC), as in step 8 of module M00009.
7) Succinate <=> Succinyl-CoA. Reaction R00405 (sucD, EH206_15525), as in step 7 of module M00009.
8) Succinyl-CoA => Succinate semialdehyde. Reaction R09280. No gene is listed for this step.
9) Succinate semialdehyde <=> 4-Hydroxybutanoic acid. Reaction R09281. No gene is listed for this step.
10) 4-Hydroxybutanoic acid => 4-Hydroxybutyryl-CoA. Reaction R09279. No gene is listed for this step.
11) 4-Hydroxybutyryl-CoA <=> Crotonoyl-CoA. Reaction R10782. No gene is listed for this step.
12) Crotonoyl-CoA <=> (S)-3-Hydroxybutanoyl-CoA. (S)-3-Hydroxybutanoyl-CoA <=> Crotonoyl-CoA + H2O (R03026, EC 4.2.1.17). Catalysed by 3-hydroxyacyl-CoA dehydrogenase / enoyl-CoA hydratase / 3-hydroxybutyryl-CoA epimerase: fadJ (EH206_06745); 3-hydroxyacyl-CoA dehydrogenase / enoyl-CoA hydratase / 3-hydroxybutyryl-CoA epimerase / enoyl-CoA isomerase: fadB (EH206_01125).
13) (S)-3-Hydroxybutanoyl-CoA <=> Acetoacetyl-CoA. (S)-3-Hydroxybutanoyl-CoA + NAD+ <=> Acetoacetyl-CoA + NADH + H+ (R01975, EC 1.1.1.35). Catalysed by 3-hydroxyacyl-CoA dehydrogenase / enoyl-CoA hydratase / 3-hydroxybutyryl-CoA epimerase: fadJ; 3-hydroxyacyl-CoA dehydrogenase / enoyl-CoA hydratase / 3-hydroxybutyryl-CoA epimerase / enoyl-CoA isomerase: fadB.
14) Acetoacetyl-CoA <=> Acetyl-CoA. 2 Acetyl-CoA <=> CoA + Acetoacetyl-CoA (R00238, EC 2.3.1.16, 2.3.1.9). Catalysed by acetyl-CoA C-acetyltransferase: EH206_14280, EH206_14300, EH206_16240.

Formaldehyde assimilation, serine pathway (module M00346, partly present)
1) Glycine => L-Serine. 5,10-Methylenetetrahydrofolate + Glycine + H2O <=> Tetrahydrofolate + L-Serine (R00945, EC 2.1.2.1). Catalysed by glycine hydroxymethyltransferase: EH206_05845, EH206_14985.
2) L-Serine => Hydroxypyruvate. Reaction R00588. No gene is listed for this step.
3) Hydroxypyruvate => D-Glycerate. D-Glycerate + NAD+ <=> Hydroxypyruvate + NADH + H+ (R01388, EC 1.1.1.29). Catalysed by glycerate dehydrogenase: EH206_13285.
4) D-Glycerate => 2-Phospho-D-glycerate. Reaction R08572. No gene is listed for this step.
5) 2-Phospho-D-glycerate <=> Phosphoenolpyruvate. Reaction R00658 (EH206_04365), as in step 9 of module M00001.
6) Phosphoenolpyruvate => Oxaloacetate. Reaction R00345 (EH206_01030), as in step 3 of module M00374.
7) Oxaloacetate <=> (S)-Malate. Reaction R00342 (EH206_18940), as in step 10 of module M00009.
8) (S)-Malate => L-Malyl-CoA. Reaction R01256. No gene is listed for this step.
9) L-Malyl-CoA <=> Glyoxylate. Reaction R00473. No gene is listed for this step.
10) Glyoxylate => Glycine. Reaction R00588. No gene is listed for this step.

Semi-phosphorylative Entner-Doudoroff pathway, gluconate => glycerate-3P (module M00308, partly present)
1) D-Gluconic acid => 2-Dehydro-3-deoxy-D-gluconate. Reaction R01538. No gene is listed for this step.
2) 2-Dehydro-3-deoxy-D-gluconate => 2-Dehydro-3-deoxy-6-phospho-D-gluconate. ATP + 2-Dehydro-3-deoxy-D-gluconate <=> ADP + 2-Dehydro-3-deoxy-6-phospho-D-gluconate (R01541, EC 2.7.1.45). Catalysed by 2-dehydro-3-deoxygluconokinase: EH206_21990.
3) 2-Dehydro-3-deoxy-6-phospho-D-gluconate <=> D-Glyceraldehyde 3-phosphate + Pyruvate (R05605, EC 4.1.2.14). Catalysed by 2-dehydro-3-deoxyphosphogluconate aldolase / (4S)-4-hydroxy-2-oxoglutarate aldolase: eda (EH206_12525).
4) D-Glyceraldehyde 3-phosphate <=> 3-Phospho-D-glyceroyl phosphate. Reaction R01061 (EH206_11345), as in step 6 of module M00001.
5) 3-Phospho-D-glyceroyl phosphate <=> 3-Phospho-D-glycerate. Reaction R01512 (EH206_03015), as in step 7 of module M00001.

Further reactions
Acetyl-CoA => Malonyl-CoA. ATP + Acetyl-CoA + HCO3- <=> ADP + Orthophosphate + Malonyl-CoA (R00742, EC 6.4.1.2). Catalysed by acetyl-CoA carboxylase, biotin carboxylase subunit: EH206_16575, accC (EH206_20985); acetyl-CoA carboxylase carboxyl transferase subunit alpha: accA (EH206_17425); acetyl-CoA carboxylase carboxyl transferase subunit beta: accD (EH206_06835); acetyl-CoA carboxylase biotin carboxyl carrier protein: EH206_14765, EH206_16570, EH206_20980.
3-Hydroxypropionyl-CoA => Propenoyl-CoA. 3-Hydroxypropionyl-CoA <=> Propenoyl-CoA + H2O (R03045, EC 4.2.1.17). Catalysed by 3-hydroxyacyl-CoA dehydrogenase / enoyl-CoA hydratase / 3-hydroxybutyryl-CoA epimerase: fadJ; 3-hydroxyacyl-CoA dehydrogenase / enoyl-CoA hydratase / 3-hydroxybutyryl-CoA epimerase / enoyl-CoA isomerase: fadB.
Propenoyl-CoA => Propanoyl-CoA. Propanoyl-CoA + NADP+ <=> Propenoyl-CoA + NADPH + H+ (R00919, EC 1.3.1.84). Catalysed by acryloyl-coenzyme A reductase: EH206_02650.
Crotonoyl-CoA => (2S)-Ethylmalonyl-CoA. (2S)-Ethylmalonyl-CoA + NADP+ <=> Crotonoyl-CoA + CO2 + NADPH + H+ (R09291, EC 1.3.1.85). Catalysed by crotonyl-CoA carboxylase/reductase: ccrA (EH206_19780).
Hydrogen peroxide => Oxygen. 2 Hydrogen peroxide <=> Oxygen + 2 H2O (R00009, EC 1.11.1.6). Catalysed by catalase: EH206_16130.
(S)-Malate <=> Pyruvate. (S)-Malate + NAD+ <=> Pyruvate + CO2 + NADH + H+ (R00214, EC 1.1.1.38). Catalysed by malate dehydrogenase (oxaloacetate-decarboxylating): EH206_07670.
Acetate => Acetyl-CoA. ATP + Acetate + CoA <=> AMP + Diphosphate + Acetyl-CoA (R00235, EC 6.2.1.1). Catalysed by acetyl-CoA synthetase: acs (EH206_18260).
CO2 => Formate. CO2 + Hydrogen <=> Formate (R12754, EC 1.17.98.5). Catalysed by formate dehydrogenase (hydrogenase) / hydrogen-dependent carbon dioxide reductase: EH206_14605.
10-Formyltetrahydrofolate => 5,10-Methenyltetrahydrofolate. 5,10-Methenyltetrahydrofolate + H2O <=> 10-Formyltetrahydrofolate + H+ (R01655, EC 3.5.4.9). Catalysed by methylenetetrahydrofolate dehydrogenase (NADP+) / methenyltetrahydrofolate cyclohydrolase: folD (EH206_06455).
5,10-Methenyltetrahydrofolate => 5,10-Methylenetetrahydrofolate. 5,10-Methylenetetrahydrofolate + NADP+ <=> 5,10-Methenyltetrahydrofolate + NADPH (R01220, EC 1.5.1.5). Catalysed by methylenetetrahydrofolate dehydrogenase (NADP+) / methenyltetrahydrofolate cyclohydrolase: folD.
5,10-Methylenetetrahydrofolate => 5-Methyltetrahydrofolate. 5-Methyltetrahydrofolate + NAD+ <=> 5,10-Methylenetetrahydrofolate + NADH + H+ (R07168, EC 1.5.1.54). Catalysed by methylenetetrahydrofolate reductase (NADH): EH206_21345.
3-Oxopropanoate => Acetyl-CoA. 3-Oxopropanoate + CoA + NAD+ <=> Acetyl-CoA + CO2 + NADH + H+ (R00705, EC 1.2.1.18, 1.2.1.27). Catalysed by malonate-semialdehyde dehydrogenase (acetylating) / methylmalonate-semialdehyde dehydrogenase: mmsA (EH206_07405).
3-Oxopropanoate => Acetyl-CoA. 3-Oxopropanoate + CoA + NADP+ <=> Acetyl-CoA + CO2 + NADPH + H+ (R00706, EC 1.2.1.18). Catalysed by malonate-semialdehyde dehydrogenase (acetylating) / methylmalonate-semialdehyde dehydrogenase: mmsA.
Oxaloacetate => Phosphoenolpyruvate. ATP + Oxaloacetate <=> ADP + Phosphoenolpyruvate + CO2 (R00341, EC 4.1.1.49). Catalysed by phosphoenolpyruvate carboxykinase (ATP): pckA (EH206_01940).
(S)-Malate <=> Pyruvate + CO2. (S)-Malate + NADP+ <=> Pyruvate + CO2 + NADPH + H+ (R00216, EC 1.1.1.40). Catalysed by malate dehydrogenase (oxaloacetate-decarboxylating)(NADP+): EH206_18120.
D-Ribose 5-phosphate <=> 5-Phospho-alpha-D-ribose 1-diphosphate. ATP + D-Ribose 5-phosphate <=> AMP + 5-Phospho-alpha-D-ribose 1-diphosphate (R01049, EC 2.7.6.1). Catalysed by ribose-phosphate pyrophosphokinase: EH206_10485.
(Z)-But-2-ene-1,2,3-tricarboxylate <=> (2S,3R)-3-Hydroxybutane-1,2,3-tricarboxylate. (2S,3R)-3-Hydroxybutane-1,2,3-tricarboxylate <=> (Z)-But-2-ene-1,2,3-tricarboxylate + H2O (R04425, EC 4.2.1.99). Catalysed by aconitate hydratase 2 / 2-methylisocitrate dehydratase: acnB; aconitate hydratase A / 2-methylisocitrate dehydratase: acnA.
2-Oxoglutarate => Succinyl-CoA. 2-Oxoglutarate + CoA + NAD+ <=> Succinyl-CoA + CO2 + NADH + H+ (R08549, EC 1.2.1.105). Catalysed by 2-oxoglutarate dehydrogenase E1 component: sucA; dihydrolipoyl dehydrogenase: lpdA; 2-oxoglutarate dehydrogenase E2 component (dihydrolipoamide succinyltransferase): odhB.
alpha-D-Glucose 6-phosphate <=> beta-D-Fructose 6-phosphate (R02740, EC 5.3.1.9). Catalysed by glucose-6-phosphate isomerase: EH206_02505.
L-Serine => Ammonia + Pyruvate. L-Serine <=> Pyruvate + Ammonia (R00220, EC 4.3.1.17, 4.3.1.19). Catalysed by L-serine dehydratase: EH206_06410, EH206_11620; threonine dehydratase: ilvA (EH206_01225), EH206_16005.
Formate => CO2. Formate + NAD+ <=> H+ + CO2 + NADH (R00519, EC 1.17.1.9). Catalysed by formate dehydrogenase major subunit: fdnG (EH206_07160); formate dehydrogenase iron-sulfur subunit: fdxH (EH206_07165); formate dehydrogenase subunit gamma: EH206_07170.
D-Gluconic acid => 6-Phospho-D-gluconate. ATP + D-Gluconic acid <=> ADP + 6-Phospho-D-gluconate (R01737, EC 2.7.1.12). Catalysed by gluconokinase: EH206_01570, EH206_06340.
Formaldehyde => Formate. S-Formylglutathione + H2O <=> Formate + Glutathione (R00527, EC 3.1.2.12). Catalysed by S-formylglutathione hydrolase: fghA (EH206_13260).
Formaldehyde => Formate. S-(Hydroxymethyl)glutathione + NAD+ <=> S-Formylglutathione + NADH + H+ (R06983, EC 1.1.1.284). Catalysed by S-(hydroxymethyl)glutathione dehydrogenase / alcohol dehydrogenase: EH206_13255, EH206_19820.

Modules complete in this genome
Serine biosynthesis, glycerate-3P => serine (M00020)
Cysteine biosynthesis, serine => cysteine (M00021)
Citrate cycle, first carbon oxidation, oxaloacetate => 2-oxoglutarate (M00010)
Citrate cycle, second carbon oxidation, 2-oxoglutarate => oxaloacetate (M00011)
Glyoxylate cycle (M00012)
Glycolysis, core module involving three-carbon compounds (M00002)
Pentose phosphate pathway (Pentose phosphate cycle) (M00004)
PRPP biosynthesis, ribose-5P => PRPP (M00005)
Pentose phosphate pathway, oxidative phase, glucose-6P => ribulose-5P (M00006)
Glycolysis (Embden-Meyerhof pathway), glucose => pyruvate (M00001)
Pentose phosphate pathway, non-oxidative phase, fructose-6P => ribose-5P (M00007)
Citrate cycle (TCA cycle, Krebs cycle) (M00009)
Glycine cleavage system (M00621)
Phosphate acetyltransferase-acetate kinase pathway, acetyl-CoA => acetate (M00579)
CAM (Crassulacean acid metabolism), dark (M00168)
Pyruvate oxidation, pyruvate => acetyl-CoA (M00307)
